Butirosin and neomycin biosynthesis in Jannaschia sp. (strain CCS1)
Subsystem of Path2Models BMID000000141848, a genome-scale metabolic model of Jannaschia sp. (strain CCS1). It holds 3 reactions and 4 genes.
The model assigns no subsystems; reactions are grouped by the KEGG pathway of their KEGG reaction, so a group may be only a fragment of its pathway. Arrows are two-way because the pipeline did not curate directions.

- H(+) + beta-D-glucose 6-phosphate(2-) + ADP <=> ATP + D-glucopyranose in the intracellular. ATP:D-glucose 6-phosphotransferase (EC 2.7.1.1, 2.7.1.2), encoded by Jann_1943.
- 2 H(+) + NADH(2-) + flavin mononucleotide <=> FMNH2 + NAD(+) in the intracellular. FMNH2:NAD+ oxidoreductase (EC 1.5.1.-, 1.5.1.29, 1.5.1.39, 1.5.1.41, 1.5.1.42), encoded by MetaCyc_GI1R_1540_MONOMER.
- 2 H(+) + flavin mononucleotide + NADPH <=> FMNH2 + NADP(+) in the intracellular. FMNH2:NADP+ oxidoreductase (EC 1.5.1.-, 1.5.1.29, 1.5.1.38, 1.5.1.39), encoded by MetaCyc_GI1R_139_MONOMER or MetaCyc_GI1R_2120_MONOMER.